AGORA2 Escherichia coli 2749250: Glycerophospholipid metabolism (part 1 of 2)
Organism: Escherichia coli 2749250
204 reactions and 74 genes.

- 1-Alkenyl-2-acylglycerol + CDPcholine ⇌ Choline plasmalogen + CMP + H+ in the cytosol. CDPcholine:1-alkenyl-2-acylglycerol cholinephosphotransferase, encoded by WP_001574625.1.
- 1-alkyl-sn-glycerol 3-phosphate(1-) + Acetyl-CoA + H+ ⇌ 2-Acetyl-1-alkyl-sn-glycero-3-phosphate + CoA in the cytosol. Acetyl-CoA:1-alkyl-sn-glycero-3-phosphate 2-O-acetyltransferase, encoded by EC2749250_RS14855 or WP_001494181.1.
- 14-methyl-hexa-decanoyl-ACP + CoA ⇌ acyl carrier protein + fa12coa,Anteiso-C17:0 CoA Anteisoheptadecanoyl-CoA in the cytosol. 14-methyl-hexa-decanoyl-ACP[acyl-carrier-protein] transferase (EC 2.3.1.180), encoded by EC2749250_RS18275.
- 2-methylbutanoyl-CoA(4-) + acyl carrier protein ⇌ 2-methylbutanoyl-ACP,2-methylbutyryl-ACP + CoA in the cytosol. 2-methylbutanoyl-CoA[acyl-carrier-protein] transferase (EC 2.3.1.180), encoded by EC2749250_RS18275.
- 12-methyl-tetra-decanoyl-ACP + CoA ⇌ acyl carrier protein + fa4coa,Anteiso-C15:0 CoA Anteisopentadecanoyl-CoA in the cytosol. 12-methyl-tetra-decanoyl-ACP[acyl-carrier-protein] transferase (EC 2.3.1.180), encoded by EC2749250_RS18275.
- acyl carrier protein + isobutyryl-CoA(4-) ⇌ 2-methylpropionyl-ACP,isobutyryl-ACP + CoA in the cytosol. 2-methylpropionyl-CoA[acyl-carrier-protein] transferase (EC 2.3.1.180), encoded by EC2749250_RS18275.
- 14-methyl-pentadecanoyl-ACP + CoA ⇌ acyl carrier protein + fa6coa,Iso-C16:0 CoA Isohexadecanoyl-CoA in the cytosol. 14-methyl-pentadecanoyl-ACP[acyl-carrier-protein] transferase (EC 2.3.1.180), encoded by EC2749250_RS18275.
- 15-methyl-hexa-decanoyl-ACP + CoA ⇌ acyl carrier protein + fa11coa, Iso-C17:0 CoA Isoheptadecanoyl-CoA in the cytosol. 15-methyl-hexa-decanoyl-ACP[acyl-carrier-protein] transferase (EC 2.3.1.180), encoded by EC2749250_RS18275.
- 13-methyl-tetra-decanoyl-ACP + CoA ⇌ acyl carrier protein + fa3coa,Iso-C15:0 CoA Isopentadecanoyl-CoA in the cytosol. 13-methyl-tetra-decanoyl-ACP[acyl-carrier-protein] transferase (EC 2.3.1.180), encoded by EC2749250_RS18275.
- 12-methyl-tridecanoyl-ACP + CoA ⇌ acyl carrier protein + fa1coa,Iso-C14:0 CoA Isotetradecanoyl-CoA in the cytosol. 12-methyl-tridecanoyl-ACP[acyl-carrier-protein] transferase (EC 2.3.1.180), encoded by EC2749250_RS18275.
- acyl carrier protein + Isovaleryl-CoA ⇌ 3-methylbutanoyl-ACP,isovaleryl-ACP + CoA in the cytosol. 3-methylbutanoyl-CoA[acyl-carrier-protein] transferase (EC 2.3.1.180), encoded by EC2749250_RS18275.
- CoA + Palmitoyl-ACP (n-C16:0ACP) ⇌ acyl carrier protein + Palmitoyl-CoA (n-C16:0CoA) in the cytosol. hexadecanoyl-ACP[acyl-carrier-protein] transferase (EC 2.3.1.180), encoded by EC2749250_RS18275.
- CoA + Octadecanoyl-ACP (n-C18:0ACP) ⇌ acyl carrier protein + Stearoyl-CoA (n-C18:0CoA) in the cytosol. stearyl-ACP[acyl-carrier-protein] transferase (EC 2.3.1.180), encoded by EC2749250_RS18275.
- CoA + Myristoyl-ACP (n-C14:0ACP) ⇌ acyl carrier protein + Tetradecanoyl-CoA (n-C14:0CoA) in the cytosol. tetradecanoyl-ACP[acyl-carrier-protein] transferase (EC 2.3.1.180), encoded by EC2749250_RS18275.
- 1-tetradecanoyl-sn-glycerol 3-phosphate + Tetradecanoyl-CoA (n-C14:0CoA) → CoA + 1,2-ditetradecanoyl-sn-glycerol 3-phosphate in the cytosol. myristoyl-1-acylglycerol-3-phosphate O-acyltransferase (EC 2.3.1.51), encoded by WP_000965712.1 or EC2749250_RS07550.
- CTP + H+ + 1,2-ditetradecanoyl-sn-glycerol 3-phosphate → CDP-1,2-ditetradecanoylglycerol + Diphosphate in the cytosol. CDP-diacylglycerol synthetase (n-C14:0) (EC 2.7.7.41), encoded by WP_000922446.1 or EC2749250_RS16550 or EC2749250_RS22985.
- CDP-1,2-ditetradecanoylglycerol + H2O → CMP + 2 H+ + 1,2-ditetradecanoyl-sn-glycerol 3-phosphate in the cytosol. CDP-Diacylglycerol pyrophostatase (n-C14:0) (EC 3.6.1.26), encoded by WP_000708998.1 or EC2749250_RS03995.
- CDP-1,2-ditetradecanoylglycerol + Glycerol 3-phosphate → CMP + H+ + Phosphatidylglycerophosphate (ditetradecanoyl, n-C14:0) in the cytosol. Phosphatidylglycerol synthase (n-C14:0) (EC 2.7.8.5), encoded by WP_001160187.1 or EC2749250_RS14030 or EC2749250_RS16555.
- H2O + Phosphatidylglycerophosphate (ditetradecanoyl, n-C14:0) → Phosphatidylglycerol (ditetradecanoyl, n-C14:0) + phosphate in the cytosol. phosphatidylglycerol phosphate phosphatase (n-C14:0) (EC 3.1.3.27), encoded by (WP_001730456.1 or EC2749250_RS21765) or (EC2749250_RS17045 or WP_001256538.1).
- 2 Phosphatidylglycerol (ditetradecanoyl, n-C14:0) ⇌ cardiolipin (tetratetradecanoyl, n-C14:0) + Glycerol in the cytosol. myristoyl-cardiolipin synthase (EC 2.7.8.-), encoded by EC2749250_RS17275 or EC2749250_RS19775.
- 2 Phosphatidylglycerol (dihexadecanoyl, n-C16:0) ⇌ cardiolipin (tetrahexadecanoyl, n-C16:0) + Glycerol in the cytosol. palmitoyl-cardiolipin synthase (EC 2.7.8.-), encoded by EC2749250_RS17275 or EC2749250_RS19775.
- 2 Phosphatidylglycerol (dioctadecanoyl, n-C18:0) ⇌ cardiolipin (tetraoctadecanoyl, n-C18:0) + Glycerol in the cytosol. stearoyl-cardiolipin synthase (EC 2.7.8.-), encoded by EC2749250_RS17275 or EC2749250_RS19775.
- 2 Phosphatidylglycerol (12-methyl-tetradecanoyl, anteiso-C15) ⇌ cardiolipin (12-methyl-tetradecanoyl, anteiso-C15) + Glycerol in the cytosol. anteisopentadecanoyl-cardiolipin synthase (EC 2.7.8.-), encoded by EC2749250_RS17275 or EC2749250_RS19775.
- 2 Phosphatidylglycerol (14-methyl-hexadecanoyl, anteiso-C17) ⇌ cardiolipin (14-methyl-hexadecanoyl, anteiso-C17) + Glycerol in the cytosol. anteisoheptadecanoyl-cardiolipin synthase (EC 2.7.8.-), encoded by EC2749250_RS19775 or EC2749250_RS17275.
- 2 Phosphatidylglycerol (12-methyltridecanoyl, iso-C14) ⇌ cardiolipin (12-methyl-tridecanoyl, iso-C14) + Glycerol in the cytosol. isotetradecanoyl-cardiolipin synthase (EC 2.7.8.-), encoded by EC2749250_RS19775 or EC2749250_RS17275.
- 2 Phosphatidylglycerol (13-methyltetradecanoyl, iso-C15) ⇌ cardiolipin (13-methyl-tetradecanoyl, iso-C15) + Glycerol in the cytosol. isopentadecanoyl-cardiolipin synthase (EC 2.7.8.-), encoded by EC2749250_RS17275 or EC2749250_RS19775.
- 2 Phosphatidylglycerol (14-methylpentadecanoyl, iso-C16) ⇌ cardiolipin (14-methyl-pentadecanoyl, iso-C16) + Glycerol in the cytosol. isohexadecanoyl-cardiolipin synthase (EC 2.7.8.-), encoded by EC2749250_RS19775 or EC2749250_RS17275.
- 2 Phosphatidylglycerol (15-methyl-hexadecanoyl, iso-C17) ⇌ cardiolipin (15-methyl-hexadecanoyl, iso-C17) + Glycerol in the cytosol. isoheptadecanoyl-cardiolipin synthase (EC 2.7.8.-), encoded by EC2749250_RS17275 or EC2749250_RS19775.
- Glycerol + NAD+ → glycerone + H+ + NADH in the cytosol. Glycerol dehydrogenase (EC 1.1.1.6), encoded by (EC2749250_RS20940 or WP_000349590.1 or EC2749250_RS03850) or (EC2749250_RS03850 or WP_000349590.1 or EC2749250_RS20940).
- ATP + Glycerol → ADP + Glycerol 3-phosphate + H+ in the cytosol. Glycerol Kinase (EC 2.7.1.30), encoded by WP_000136788.1 or EC2749250_RS03955.
- Dodecanoyl-ACP (n-C12:0ACP) + Glycerol 3-phosphate → 1-acyl-sn-glycerol 3-phosphate(2-) + acyl carrier protein in the cytosol. glycerol-3-phosphate acyltransferase (C12:0) (EC 2.3.1.15), encoded by (WP_001272796.1 or EC2749250_RS03430) or (EC2749250_RS18285 and EC2749250_RS07380).
- 1-acyl-sn-glycerol 3-phosphate(2-) + Dodecanoyl-ACP (n-C12:0ACP) → acyl carrier protein + 1,2-didodecanoyl-sn-glycerol 3-phosphate in the cytosol. 1-tetradecanoyl-sn-glycerol 3-phosphate O-acyltransferase (n-C12:0) (EC 2.3.1.51), encoded by EC2749250_RS07550 or WP_000965712.1.
- CTP + H+ + 1,2-didodecanoyl-sn-glycerol 3-phosphate → CDP-1,2-didodecanoylglycerol + Diphosphate in the cytosol. CDP-diacylglycerol synthetase (n-C12:0) (EC 2.7.7.41), encoded by EC2749250_RS22985 or EC2749250_RS16550 or WP_000922446.1.
- CDP-1,2-didodecanoylglycerol + H2O → CMP + 2 H+ + 1,2-didodecanoyl-sn-glycerol 3-phosphate in the cytosol. CDP-Diacylglycerol pyrophostatase (n-C12:0) (EC 3.6.1.26), encoded by EC2749250_RS03995 or WP_000708998.1.
- CDP-1,2-didodecanoylglycerol + Glycerol 3-phosphate → CMP + H+ + Phosphatidylglycerophosphate (didodecanoyl, n-C12:0) in the cytosol. Phosphatidylglycerol synthase (n-C12:0) (EC 2.7.8.5), encoded by EC2749250_RS16555 or EC2749250_RS14030 or WP_001160187.1.
- H2O + Phosphatidylglycerophosphate (didodecanoyl, n-C12:0) → Phosphatidylglycerol (didodecanoyl, n-C12:0) + phosphate in the cytosol. phosphatidylglycerol phosphate phosphatase (n-C14:0) (EC 3.1.3.27), encoded by (WP_001730456.1 or EC2749250_RS21765) or (WP_001256538.1 or EC2749250_RS17045).
- CDP-1,2-didodecanoylglycerol + L-serine → CMP + H+ + phosphatidylserine (didodecanoyl, n-C12:0) in the cytosol. Phosphatidylserine syntase (n-C12:0) (EC 2.7.8.8), encoded by EC2749250_RS10190.
- H+ + phosphatidylserine (didodecanoyl, n-C12:0) → CO2 + phosphatidylethanolamine (didodecanoyl, n-C12:0) in the cytosol. Phosphatidylserine decarboxylase (n-C12:0) (EC 4.1.1.65), encoded by EC2749250_RS02855.
- 1-acyl-sn-glycerol 3-phosphate(2-) + H2O → laurate + Glycerol 3-phosphate + H+ in the cytosol. Lysophospholipase L1 (2-acylglycerophosphotidate, n-C12:0) (EC 3.1.1.5), encoded by EC2749250_RS04170.
- Glycerol 3-phosphate + Myristoyl-ACP (n-C14:0ACP) → 1-tetradecanoyl-sn-glycerol 3-phosphate + acyl carrier protein in the cytosol. glycerol-3-phosphate acyltransferase (C14:0) (EC 2.3.1.15), encoded by (WP_001272796.1 or EC2749250_RS03430) or (EC2749250_RS07380 and EC2749250_RS18285).
- 1-tetradecanoyl-sn-glycerol 3-phosphate + Myristoyl-ACP (n-C14:0ACP) → acyl carrier protein + 1,2-ditetradecanoyl-sn-glycerol 3-phosphate in the cytosol. 1-tetradecanoyl-sn-glycerol 3-phosphate O-acyltransferase (n-C14:0) (EC 2.3.1.51), encoded by WP_000965712.1 or EC2749250_RS07550.
- 1-tetradecanoyl-sn-glycerol 3-phosphate + H2O → Glycerol 3-phosphate + H+ + tetradecanoate (n-C14:0) in the cytosol. Lysophospholipase L1 (2-acylglycerophosphotidate, n-C14:0) (EC 3.1.1.5), encoded by EC2749250_RS04170.
- Glycerol 3-phosphate + cis-tetradec-7-enoyl-[acyl-carrier protein] (n-C14:1) → 1-tetradec-7-enoyl-sn-glycerol 3-phosphate + acyl carrier protein in the cytosol. glycerol-3-phosphate acyltransferase (C14:1) (EC 2.3.1.15), encoded by (EC2749250_RS03430 or WP_001272796.1) or (EC2749250_RS07380 and EC2749250_RS18285).
- 1-tetradec-7-enoyl-sn-glycerol 3-phosphate + cis-tetradec-7-enoyl-[acyl-carrier protein] (n-C14:1) → acyl carrier protein + 1,2-ditetradec-7-enoyl-sn-glycerol 3-phosphate in the cytosol. 1-tetradec-7-enoyl-sn-glycerol 3-phosphate O-acyltransferase (n-C14:1) (EC 2.3.1.51), encoded by WP_000965712.1 or EC2749250_RS07550.
- CTP + H+ + 1,2-ditetradec-7-enoyl-sn-glycerol 3-phosphate → CDP-1,2-ditetradec-7-enoylglycerol + Diphosphate in the cytosol. CDP-diacylglycerol synthetase (n-C14:1) (EC 2.7.7.41), encoded by EC2749250_RS16550 or EC2749250_RS22985 or WP_000922446.1.
- CDP-1,2-ditetradec-7-enoylglycerol + H2O → CMP + 2 H+ + 1,2-ditetradec-7-enoyl-sn-glycerol 3-phosphate in the cytosol. CDP-Diacylglycerol pyrophostatase (n-C14:1) (EC 3.6.1.26), encoded by WP_000708998.1 or EC2749250_RS03995.
- CDP-1,2-ditetradec-7-enoylglycerol + Glycerol 3-phosphate → CMP + H+ + Phosphatidylglycerophosphate (ditetradec-7-enoyl, n-C14:1) in the cytosol. Phosphatidylglycerol synthase (n-C14:1) (EC 2.7.8.5), encoded by EC2749250_RS16555 or WP_001160187.1 or EC2749250_RS14030.
- H2O + Phosphatidylglycerophosphate (ditetradec-7-enoyl, n-C14:1) → Phosphatidylglycerol (ditetradec-7-enoyl, n-C14:1) + phosphate in the cytosol. phosphatidylglycerol phosphate phosphatase (n-C14:1) (EC 3.1.3.27), encoded by (WP_001730456.1 or EC2749250_RS21765) or (EC2749250_RS17045 or WP_001256538.1).
- CDP-1,2-ditetradec-7-enoylglycerol + L-serine → CMP + H+ + phosphatidylserine (ditetradec-7-enoyl, n-C14:1) in the cytosol. Phosphatidylserine syntase (n-C14:1) (EC 2.7.8.8), encoded by EC2749250_RS10190.
- H+ + phosphatidylserine (ditetradec-7-enoyl, n-C14:1) → CO2 + phosphatidylethanolamine (ditetradec-7-enoyl, n-C14:1) in the cytosol. Phosphatidylserine decarboxylase (n-C14:1) (EC 4.1.1.65), encoded by EC2749250_RS02855.
- 1-tetradec-7-enoyl-sn-glycerol 3-phosphate + H2O → Glycerol 3-phosphate + H+ + tetradecenoate (n-C14:1) in the cytosol. Lysophospholipase L1 (2-acylglycerophosphotidate, n-C14:1) (EC 3.1.1.5), encoded by EC2749250_RS04170.
- Glycerol 3-phosphate + Palmitoyl-ACP (n-C16:0ACP) → 1-hexadecanoyl-sn-glycerol 3-phosphate + acyl carrier protein in the cytosol. glycerol-3-phosphate acyltransferase (C16:0) (EC 2.3.1.15), encoded by (EC2749250_RS03430 or WP_001272796.1) or (EC2749250_RS18285 and EC2749250_RS07380).
- 1-hexadecanoyl-sn-glycerol 3-phosphate + Palmitoyl-CoA (n-C16:0CoA) → CoA + 1,2-dihexadecanoyl-sn-glycerol 3-phosphate in the cytosol. palmitoyl-1-acylglycerol-3-phosphate O-acyltransferase (EC 2.3.1.51), encoded by WP_000965712.1 or EC2749250_RS07550.
- CTP + H+ + 1,2-dihexadecanoyl-sn-glycerol 3-phosphate → CDP-1,2-dihexadecanoylglycerol + Diphosphate in the cytosol. CDP-diacylglycerol synthetase (n-C16:0) (EC 2.7.7.41), encoded by WP_000922446.1 or EC2749250_RS16550 or EC2749250_RS22985.
- CDP-1,2-dihexadecanoylglycerol + H2O → CMP + 2 H+ + 1,2-dihexadecanoyl-sn-glycerol 3-phosphate in the cytosol. CDP-Diacylglycerol pyrophostatase (n-C16:0) (EC 3.6.1.26), encoded by WP_000708998.1 or EC2749250_RS03995.
- CDP-1,2-dihexadecanoylglycerol + Glycerol 3-phosphate → CMP + H+ + Phosphatidylglycerophosphate (dihexadecanoyl, n-C16:0) in the cytosol. Phosphatidylglycerol synthase (n-C16:0) (EC 2.7.8.5), encoded by EC2749250_RS16555 or WP_001160187.1 or EC2749250_RS14030.
- H2O + Phosphatidylglycerophosphate (dihexadecanoyl, n-C16:0) → Phosphatidylglycerol (dihexadecanoyl, n-C16:0) + phosphate in the cytosol. phosphatidylglycerol phosphate phosphatase (n-C16:0) (EC 3.1.3.27), encoded by (EC2749250_RS21765 or WP_001730456.1) or (EC2749250_RS17045 or WP_001256538.1).
- CDP-1,2-dihexadecanoylglycerol + L-serine → CMP + H+ + phosphatidylserine (dihexadecanoyl, n-C16:0) in the cytosol. Phosphatidylserine syntase (n-C16:0) (EC 2.7.8.8), encoded by EC2749250_RS10190.
- H+ + phosphatidylserine (dihexadecanoyl, n-C16:0) → CO2 + phosphatidylethanolamine (dihexadecanoyl, n-C16:0) in the cytosol. Phosphatidylserine decarboxylase (n-C16:0) (EC 4.1.1.65), encoded by EC2749250_RS02855.
- 1-hexadecanoyl-sn-glycerol 3-phosphate + Palmitoyl-ACP (n-C16:0ACP) → acyl carrier protein + 1,2-dihexadecanoyl-sn-glycerol 3-phosphate in the cytosol. 1-hexadecanoyl-sn-glycerol 3-phosphate O-acyltransferase (n-C16:0) (EC 2.3.1.51), encoded by EC2749250_RS07550 or WP_000965712.1.
- 1-hexadecanoyl-sn-glycerol 3-phosphate + H2O → Glycerol 3-phosphate + H+ + Hexadecanoate (n-C16:0) in the cytosol. Lysophospholipase L1 (2-acylglycerophosphotidate, n-C16:0) (EC 3.1.1.5), encoded by EC2749250_RS04170.
- Glycerol 3-phosphate + cis-hexadec-9-enoyl-[acyl-carrier protein] (n-C16:1) → 1-hexadec-9-enoyl-sn-glycerol 3-phosphate + acyl carrier protein in the cytosol. glycerol-3-phosphate acyltransferase (C16:1) (EC 2.3.1.15), encoded by (WP_001272796.1 or EC2749250_RS03430) or (EC2749250_RS18285 and EC2749250_RS07380).
- 1-hexadec-9-enoyl-sn-glycerol 3-phosphate + cis-hexadec-9-enoyl-[acyl-carrier protein] (n-C16:1) → acyl carrier protein + 1,2-dihexadec-9-enoyl-sn-glycerol 3-phosphate in the cytosol. 1-hexadec-7-enoyl-sn-glycerol 3-phosphate O-acyltransferase (n-C16:1) (EC 2.3.1.51), encoded by WP_000965712.1 or EC2749250_RS07550.
- CTP + H+ + 1,2-dihexadec-9-enoyl-sn-glycerol 3-phosphate → CDP-1,2-dihexadec-9-enoylglycerol + Diphosphate in the cytosol. CDP-diacylglycerol synthetase (n-C16:1) (EC 2.7.7.41), encoded by WP_000922446.1 or EC2749250_RS22985 or EC2749250_RS16550.
- CDP-1,2-dihexadec-9-enoylglycerol + H2O → CMP + 2 H+ + 1,2-dihexadec-9-enoyl-sn-glycerol 3-phosphate in the cytosol. CDP-Diacylglycerol pyrophostatase (n-C16:1) (EC 3.6.1.26), encoded by WP_000708998.1 or EC2749250_RS03995.
- CDP-1,2-dihexadec-9-enoylglycerol + Glycerol 3-phosphate → CMP + H+ + Phosphatidylglycerophosphate (dihexadec-9-enoyl, n-C16:1) in the cytosol. Phosphatidylglycerol synthase (n-C16:1) (EC 2.7.8.5), encoded by WP_001160187.1 or EC2749250_RS14030 or EC2749250_RS16555.
- H2O + Phosphatidylglycerophosphate (dihexadec-9-enoyl, n-C16:1) → Phosphatidylglycerol (dihexadec-9-enoyl, n-C16:1) + phosphate in the cytosol. phosphatidylglycerol phosphate phosphatase (n-C16:1) (EC 3.1.3.27), encoded by (WP_001730456.1 or EC2749250_RS21765) or (EC2749250_RS17045 or WP_001256538.1).
- CDP-1,2-dihexadec-9-enoylglycerol + L-serine → CMP + H+ + phosphatidylserine (dihexadec-9-enoyl, n-C16:1) in the cytosol. Phosphatidylserine syntase (n-C16:1) (EC 2.7.8.8), encoded by EC2749250_RS10190.
- H+ + phosphatidylserine (dihexadec-9-enoyl, n-C16:1) → CO2 + phosphatidylethanolamine (dihexadec-9enoyl, n-C16:1) in the cytosol. Phosphatidylserine decarboxylase (n-C16:1) (EC 4.1.1.65), encoded by EC2749250_RS02855.
- 1-hexadec-9-enoyl-sn-glycerol 3-phosphate + H2O → Glycerol 3-phosphate + H+ + Hexadecenoate (n-C16:1) in the cytosol. Lysophospholipase L1 (2-acylglycerophosphotidate, n-C16:1) (EC 3.1.1.5), encoded by EC2749250_RS04170.
- Glycerol 3-phosphate + Octadecanoyl-ACP (n-C18:0ACP) → 1-octadecanoyl-sn-glycerol 3-phosphate + acyl carrier protein in the cytosol. glycerol-3-phosphate acyltransferase (C18:0) (EC 2.3.1.15), encoded by (EC2749250_RS03430 or WP_001272796.1) or (EC2749250_RS18285 and EC2749250_RS07380).
- 1-octadecanoyl-sn-glycerol 3-phosphate + Stearoyl-CoA (n-C18:0CoA) → CoA + 1,2-dioctadecanoyl-sn-glycerol 3-phosphate in the cytosol. stearoyl-1-acylglycerol-3-phosphate O-acyltransferase (EC 2.3.1.51), encoded by EC2749250_RS07550 or WP_000965712.1.
- CTP + H+ + 1,2-dioctadecanoyl-sn-glycerol 3-phosphate → CDP-1,2-dioctadecanoylglycerol + Diphosphate in the cytosol. CDP-diacylglycerol synthetase (n-C18:0) (EC 2.7.7.41), encoded by WP_000922446.1 or EC2749250_RS22985 or EC2749250_RS16550.
- CDP-1,2-dioctadecanoylglycerol + H2O → CMP + 2 H+ + 1,2-dioctadecanoyl-sn-glycerol 3-phosphate in the cytosol. CDP-Diacylglycerol pyrophostatase (n-C18:0) (EC 3.6.1.26), encoded by WP_000708998.1 or EC2749250_RS03995.
- CDP-1,2-dioctadecanoylglycerol + Glycerol 3-phosphate → CMP + H+ + Phosphatidylglycerophosphate (dioctadecanoyl, n-C18:0) in the cytosol. Phosphatidylglycerol synthase (n-C18:0) (EC 2.7.8.5), encoded by EC2749250_RS16555 or WP_001160187.1 or EC2749250_RS14030.
- H2O + Phosphatidylglycerophosphate (dioctadecanoyl, n-C18:0) → Phosphatidylglycerol (dioctadecanoyl, n-C18:0) + phosphate in the cytosol. phosphatidylglycerol phosphate phosphatase (n-C18:0) (EC 3.1.3.27), encoded by (EC2749250_RS21765 or WP_001730456.1) or (EC2749250_RS17045 or WP_001256538.1).
- CDP-1,2-dioctadecanoylglycerol + L-serine → CMP + H+ + phosphatidylserine (dioctadecanoyl, n-C18:0) in the cytosol. Phosphatidylserine syntase (n-C18:0) (EC 2.7.8.8), encoded by EC2749250_RS10190.
- H+ + phosphatidylserine (dioctadecanoyl, n-C18:0) → CO2 + phosphatidylethanolamine (dioctadecanoyl, n-C18:0) in the cytosol. Phosphatidylserine decarboxylase (n-C18:0) (EC 4.1.1.65), encoded by EC2749250_RS02855.
- 1-octadecanoyl-sn-glycerol 3-phosphate + Octadecanoyl-ACP (n-C18:0ACP) → acyl carrier protein + 1,2-dioctadecanoyl-sn-glycerol 3-phosphate in the cytosol. 1-octadecanoyl-sn-glycerol 3-phosphate O-acyltransferase (n-C18:0) (EC 2.3.1.51), encoded by EC2749250_RS07550 or WP_000965712.1.
- 1-octadecanoyl-sn-glycerol 3-phosphate + H2O → Glycerol 3-phosphate + H+ + octadecanoate (n-C18:0) in the cytosol. Lysophospholipase L1 (2-acylglycerophosphotidate, n-C18:0) (EC 3.1.1.5), encoded by EC2749250_RS04170.
- Glycerol 3-phosphate + cis-octadec-11-enoyl-[acyl-carrier protein] (n-C18:1) → 1-octadec-11-enoyl-sn-glycerol 3-phosphate + acyl carrier protein in the cytosol. glycerol-3-phosphate acyltransferase (C18:1) (EC 2.3.1.15), encoded by (EC2749250_RS03430 or WP_001272796.1) or (EC2749250_RS07380 and EC2749250_RS18285).
- 1-octadec-11-enoyl-sn-glycerol 3-phosphate + cis-octadec-11-enoyl-[acyl-carrier protein] (n-C18:1) → acyl carrier protein + 1,2-dioctadec-11-enoyl-sn-glycerol 3-phosphate in the cytosol. 1-octadec-7-enoyl-sn-glycerol 3-phosphate O-acyltransferase (n-C18:1) (EC 2.3.1.51), encoded by EC2749250_RS07550 or WP_000965712.1.
- CTP + H+ + 1,2-dioctadec-11-enoyl-sn-glycerol 3-phosphate → CDP-1,2-dioctadec-11-enoylglycerol + Diphosphate in the cytosol. CDP-diacylglycerol synthetase (n-C18:1) (EC 2.7.7.41), encoded by WP_000922446.1 or EC2749250_RS16550 or EC2749250_RS22985.
- CDP-1,2-dioctadec-11-enoylglycerol + H2O → CMP + 2 H+ + 1,2-dioctadec-11-enoyl-sn-glycerol 3-phosphate in the cytosol. CDP-Diacylglycerol pyrophostatase (n-C18:1) (EC 3.6.1.26), encoded by WP_000708998.1 or EC2749250_RS03995.
- CDP-1,2-dioctadec-11-enoylglycerol + Glycerol 3-phosphate → CMP + H+ + Phosphatidylglycerophosphate (dioctadec-11-enoyl, n-C18:1) in the cytosol. Phosphatidylglycerol synthase (n-C18:1) (EC 2.7.8.5), encoded by EC2749250_RS14030 or WP_001160187.1 or EC2749250_RS16555.
- H2O + Phosphatidylglycerophosphate (dioctadec-11-enoyl, n-C18:1) → Phosphatidylglycerol (dioctadec-11-enoyl, n-C18:1) + phosphate in the cytosol. phosphatidylglycerol phosphate phosphatase (n-C18:1) (EC 3.1.3.27), encoded by (WP_001730456.1 or EC2749250_RS21765) or (EC2749250_RS17045 or WP_001256538.1).
- CDP-1,2-dioctadec-11-enoylglycerol + L-serine → CMP + H+ + phosphatidylserine (dioctadec-11-enoyl, n-C18:1) in the cytosol. Phosphatidylserine syntase (n-C18:1) (EC 2.7.8.8), encoded by EC2749250_RS10190.
- H+ + phosphatidylserine (dioctadec-11-enoyl, n-C18:1) → CO2 + phosphatidylethanolamine (dioctadec-11-enoyl, n-C18:1) in the cytosol. Phosphatidylserine decarboxylase (n-C18:1) (EC 4.1.1.65), encoded by EC2749250_RS02855.
- 1-octadec-11-enoyl-sn-glycerol 3-phosphate + H2O → Glycerol 3-phosphate + H+ + octadecenoate (n-C18:1) in the cytosol. Lysophospholipase L1 (2-acylglycerophosphotidate, n-C18:1) (EC 3.1.1.5), encoded by EC2749250_RS04170.
- fa4coa,Anteiso-C15:0 CoA Anteisopentadecanoyl-CoA + Glycerol 3-phosphate + H+ → 1-anteisopentadecanoyl-sn-glycerol 3-phosphate (12-methyl-tetradecanoyl, anteiso-C15) + CoA in the cytosol. anteisopentadecanoyl-glycerol-3-phosphate O-acyltransferase (EC 2.3.1.15), encoded by (EC2749250_RS03430 or WP_001272796.1) or (EC2749250_RS07380 and EC2749250_RS18285).
- 1-anteisopentadecanoyl-sn-glycerol 3-phosphate (12-methyl-tetradecanoyl, anteiso-C15) + fa4coa,Anteiso-C15:0 CoA Anteisopentadecanoyl-CoA → CoA + H+ + 1,2-dianteisopentadecanoyl-sn-glycerol 3-phosphate (12-methyl-tetradecanoyl, anteiso-C15) in the cytosol. anteisopentadecanoyl-1-acylglycerol-3-phosphate O-acyltransferase (EC 2.3.1.51), encoded by EC2749250_RS07550 or WP_000965712.1.
- CTP + H+ + 1,2-dianteisopentadecanoyl-sn-glycerol 3-phosphate (12-methyl-tetradecanoyl, anteiso-C15) → CDP-1,2-dianteisopentadecanoylglycerol (12-methyl-tetradecanoyl, anteiso-C15) + Diphosphate in the cytosol. anteisopentadecanoyl-phosphatidate cytidylyltransferase (EC 2.7.7.41), encoded by WP_000922446.1 or EC2749250_RS16550 or EC2749250_RS22985.
- CDP-1,2-dianteisopentadecanoylglycerol (12-methyl-tetradecanoyl, anteiso-C15) + Glycerol 3-phosphate → CMP + H+ + Phosphatidylglycerophosphate (12-methyl-tetradecanoyl, anteiso-C15) in the cytosol. anteisopentadecanoyl-CDPdiacylglycerolsn-glycerol-3-phosphate 3-phosphatidyltransferase (EC 2.7.8.5), encoded by EC2749250_RS14030 or WP_001160187.1 or EC2749250_RS16555.
- H2O + Phosphatidylglycerophosphate (12-methyl-tetradecanoyl, anteiso-C15) → Phosphatidylglycerol (12-methyl-tetradecanoyl, anteiso-C15) + phosphate in the cytosol. anteisopentadecanoyl-Phosphatidylglycerophosphate phosphohydrolase (EC 3.1.3.27), encoded by (WP_001730456.1 or EC2749250_RS21765) or (EC2749250_RS17045 or WP_001256538.1).
- CDP-1,2-dianteisopentadecanoylglycerol (12-methyl-tetradecanoyl, anteiso-C15) + L-serine → CMP + H+ + Phosphatidylserine (12-methyl-tetradecanoyl, anteiso-C15) in the cytosol. anteisopentadecanoyl-CDPdiacylglycerol-serine O-phosphatidyltransferase (EC 2.7.8.8), encoded by EC2749250_RS10190.
- H+ + Phosphatidylserine (12-methyl-tetradecanoyl, anteiso-C15) → CO2 + Phosphatidylethanolamine (12-methyl-tetradecanoyl, anteiso-C15) in the cytosol. anteisopentadecanoyl-phosphatidylserine decarboxylase (EC 4.1.1.65), encoded by EC2749250_RS02855.
- fa12coa,Anteiso-C17:0 CoA Anteisoheptadecanoyl-CoA + Glycerol 3-phosphate → 1-anteisoheptadecanoyl-sn-glycerol 3-phosphate (14-methyl-hexadecanoyl, anteiso-C17) + CoA in the cytosol. anteisoheptadecanoyl-glycerol-3-phosphate O-acyltransferase (EC 2.3.1.15), encoded by (WP_001272796.1 or EC2749250_RS03430) or (EC2749250_RS07380 and EC2749250_RS18285).
- 1-anteisoheptadecanoyl-sn-glycerol 3-phosphate (14-methyl-hexadecanoyl, anteiso-C17) + fa12coa,Anteiso-C17:0 CoA Anteisoheptadecanoyl-CoA → CoA + 1,2-dianteisoheptadecanoyl-sn-glycerol 3-phosphate (14-methyl-hexadecanoyl, anteiso-C17) in the cytosol. anteisoheptadecanoyl-1-acylglycerol-3-phosphate O-acyltransferase (EC 2.3.1.51), encoded by WP_000965712.1 or EC2749250_RS07550.
- CTP + H+ + 1,2-dianteisoheptadecanoyl-sn-glycerol 3-phosphate (14-methyl-hexadecanoyl, anteiso-C17) → CDP-1,2-dianteisoheptadecanoylglycerol (14-methyl-hexadecanoyl, anteiso-C17) + Diphosphate in the cytosol. anteisoheptadecanoyl-phosphatidate cytidylyltransferase (EC 2.7.7.41), encoded by EC2749250_RS16550 or EC2749250_RS22985 or WP_000922446.1.
- CDP-1,2-dianteisoheptadecanoylglycerol (14-methyl-hexadecanoyl, anteiso-C17) + Glycerol 3-phosphate → CMP + H+ + Phosphatidylglycerophosphate (14-methyl-hexadecanoyl, anteiso-C17) in the cytosol. anteisoheptadecanoyl-CDPdiacylglycerolsn-glycerol-3-phosphate 3-phosphatidyltransferase (EC 2.7.8.5), encoded by WP_001160187.1 or EC2749250_RS14030 or EC2749250_RS16555.
- H2O + Phosphatidylglycerophosphate (14-methyl-hexadecanoyl, anteiso-C17) → Phosphatidylglycerol (14-methyl-hexadecanoyl, anteiso-C17) + phosphate in the cytosol. anteisoheptadecanoyl-Phosphatidylglycerophosphate phosphohydrolase (EC 3.1.3.27), encoded by (WP_001730456.1 or EC2749250_RS21765) or (WP_001256538.1 or EC2749250_RS17045).
- CDP-1,2-dianteisoheptadecanoylglycerol (14-methyl-hexadecanoyl, anteiso-C17) + L-serine → CMP + H+ + Phosphatidylserine (14-methyl-hexadecanoyl, anteiso-C17) in the cytosol. anteisoheptadecanoyl-CDPdiacylglycerol-serine O-phosphatidyltransferase (EC 2.7.8.8), encoded by EC2749250_RS10190.